One subsystem of Sacccaromyces (27410/group-assignment-2021-Group-69420-lycopene-production-in-S.cerevisiae), a genome-scale metabolic model of an organism or community that the file does not name: 61 reactions and 8 genes.
The model file names no subsystems; reactions are grouped by the subsystem or pathway that their identifiers have in BiGG, VMH, KEGG or MetaCyc, so a group may be only a fragment of its pathway.

- 1,2-Diacyl-sn-glycerol (didodecanoyl, n-C12:0) [periplasm] => 1,2-Diacyl-sn-glycerol (didodecanoyl, n-C12:0) [cytosol]. 1,2 diacylglycerol transport via flipping (periplasm to cytoplasm, n-C12:0), no gene assigned.
- 1,2-Diacyl-sn-glycerol (ditetradecanoyl, n-C14:0) [periplasm] => 1,2-Diacyl-sn-glycerol (ditetradecanoyl, n-C14:0) [cytosol]. 1,2 diacylglycerol transport via flipping (periplasm to cytoplasm, n-C14:0), no gene assigned.
- 1,2-Diacyl-sn-glycerol (ditetradec-7-enoyl, n-C14:1) [periplasm] => 1,2-Diacyl-sn-glycerol (ditetradec-7-enoyl, n-C14:1) [cytosol]. 1,2 diacylglycerol transport via flipping (periplasm to cytoplasm, n-C14:1), no gene assigned.
- 1,2-Diacyl-sn-glycerol (dihexadecanoyl, n-C16:0) [periplasm] => 1,2-Diacyl-sn-glycerol (dihexadecanoyl, n-C16:0) [cytosol]. 1,2 diacylglycerol transport via flipping (periplasm to cytoplasm, n-C16:0), no gene assigned.
- 1,2-Diacyl-sn-glycerol (dihexadec-9-enoyl, n-C16:1) [periplasm] => 1,2-Diacyl-sn-glycerol (dihexadec-9-enoyl, n-C16:1) [cytosol]. 1,2 diacylglycerol transport via flipping (periplasm to cytoplasm, n-C16:1), no gene assigned.
- 1,2-Diacyl-sn-glycerol (dioctadecanoyl, n-C18:0) [periplasm] => 1,2-Diacyl-sn-glycerol (dioctadecanoyl, n-C18:0) [cytosol]. 1,2 diacylglycerol transport via flipping (periplasm to cytoplasm, n-C18:0), no gene assigned.
- 1,2-Diacyl-sn-glycerol (dioctadec-11-enoyl, n-C18:1) [periplasm] => 1,2-Diacyl-sn-glycerol (dioctadec-11-enoyl, n-C18:1) [cytosol]. 1,2 diacylglycerol transport via flipping (periplasm to cytoplasm, n-C18:1), no gene assigned.
- 2-Acyl-sn-glycero-3-phosphoethanolamine (n-C12:0) [periplasm] => 2-Acyl-sn-glycero-3-phosphoethanolamine (n-C12:0) [cytosol]. 2-Acyl-sn-glycero-3-phosphoethanolamine (n-C12:0) transporter via facilitated diffusion (periplasm), no gene assigned.
- 2-Acyl-sn-glycero-3-phosphoethanolamine (n-C14:0) [periplasm] => 2-Acyl-sn-glycero-3-phosphoethanolamine (n-C14:0) [cytosol]. 2-Acyl-sn-glycero-3-phosphoethanolamine (n-C14:0) transporter via facilitated diffusion (periplasm), no gene assigned.
- 2-Acyl-sn-glycero-3-phosphoethanolamine (n-C16:0) [periplasm] => 2-Acyl-sn-glycero-3-phosphoethanolamine (n-C16:0) [cytosol]. 2-Acyl-sn-glycero-3-phosphoethanolamine (n-C16:0) transporter via facilitated diffusion (periplasm), no gene assigned.
- 2-Acyl-sn-glycero-3-phosphoethanolamine (n-C16:1) [periplasm] => 2-Acyl-sn-glycero-3-phosphoethanolamine (n-C16:1) [cytosol]. 2-Acyl-sn-glycero-3-phosphoethanolamine (n-C16:1) transporter via facilitated diffusion (periplasm), no gene assigned.
- 2-Acyl-sn-glycero-3-phosphoethanolamine (n-C18:0) [periplasm] => 2-Acyl-sn-glycero-3-phosphoethanolamine (n-C18:0) [cytosol]. 2-Acyl-sn-glycero-3-phosphoethanolamine (n-C18:0) transporter via facilitated diffusion (periplasm), no gene assigned.
- 2-Acyl-sn-glycero-3-phosphoethanolamine (n-C18:1) [periplasm] => 2-Acyl-sn-glycero-3-phosphoethanolamine (n-C18:1) [cytosol]. 2-Acyl-sn-glycero-3-phosphoethanolamine (n-C18:1) transporter via facilitated diffusion (periplasm), no gene assigned.
- 2-Acyl-sn-glycero-3-phosphoglycerol (n-C12:0) [periplasm] => 2-Acyl-sn-glycero-3-phosphoglycerol (n-C12:0) [cytosol]. 2-Acyl-sn-glycero-3-phosphoglycerol (n-C12:0) transporter via facilitated diffusion (periplasm), no gene assigned.
- 2-Acyl-sn-glycero-3-phosphoglycerol (n-C14:0) [periplasm] => 2-Acyl-sn-glycero-3-phosphoglycerol (n-C14:0) [cytosol]. 2-Acyl-sn-glycero-3-phosphoglycerol (n-C14:0) transporter via facilitated diffusion (periplasm), no gene assigned.
- 2-Acyl-sn-glycero-3-phosphoglycerol (n-C14:1) [periplasm] => 2-Acyl-sn-glycero-3-phosphoglycerol (n-C14:1) [cytosol]. 2-Acyl-sn-glycero-3-phosphoglycerol (n-C14:1) transporter via facilitated diffusion (periplasm), no gene assigned.
- 2-Acyl-sn-glycero-3-phosphoglycerol (n-C16:0) [periplasm] => 2-Acyl-sn-glycero-3-phosphoglycerol (n-C16:0) [cytosol]. 2-Acyl-sn-glycero-3-phosphoglycerol (n-C16:0) transporter via facilitated diffusion (periplasm), no gene assigned.
- 2-Acyl-sn-glycero-3-phosphoglycerol (n-C16:1) [periplasm] => 2-Acyl-sn-glycero-3-phosphoglycerol (n-C16:1) [cytosol]. 2-Acyl-sn-glycero-3-phosphoglycerol (n-C16:1) transporter via facilitated diffusion (periplasm), no gene assigned.
- 2-Acyl-sn-glycero-3-phosphoglycerol (n-C18:0) [periplasm] => 2-Acyl-sn-glycero-3-phosphoglycerol (n-C18:0) [cytosol]. 2-Acyl-sn-glycero-3-phosphoglycerol (n-C18:0) transporter via facilitated diffusion (periplasm), no gene assigned.
- 2-Acyl-sn-glycero-3-phosphoglycerol (n-C18:1) [periplasm] => 2-Acyl-sn-glycero-3-phosphoglycerol (n-C18:1) [cytosol]. 2-Acyl-sn-glycero-3-phosphoglycerol (n-C18:1) transporter via facilitated diffusion (periplasm), no gene assigned.
- H+ [periplasm] + 2-Dehydro-D-gluconate [periplasm] => H+ [cytosol] + 2-Dehydro-D-gluconate [cytosol]. 2DHGLCNkt tpp, no gene assigned.
- 2-Oxobutanoate [cytosol] + H+ [cytosol] => H+ [periplasm] + 2-Oxobutanoate [periplasm]. 2-oxobutanoate transport out via proton symport (periplasm), no gene assigned.
- H+ [periplasm] + 4-Hydroxyphenylacetate [periplasm] => H+ [cytosol] + 4-Hydroxyphenylacetate [cytosol]. 4 hydroxyphenylacetate transport in via proton symport periplasm, encoded by NP_012100.1.
- ATP [cytosol] + H2O [cytosol] + Cu2+ [periplasm] => ADP [cytosol] + Cu2+ [cytosol] + H+ [cytosol] + Phosphate [cytosol]. Copper transport via ABC system (periplasm) (EC 3.6.3.4), encoded by NP_009854.2.
- ATP [cytosol] + L-Cysteine [cytosol] + H2O [cytosol] => ADP [cytosol] + H+ [cytosol] + Phosphate [cytosol] + L-Cysteine [periplasm]. L-cysteine export via ABC system (cytoplasm to periplasm) (EC 3.6.3.21), encoded by NP_116625.1.
- ATP [cytosol] + H2O [cytosol] + D Arabinose [periplasm] => ADP [cytosol] + H+ [cytosol] + Phosphate [cytosol] + D Arabinose [cytosol]. D-arabinose transport via ABC system (periplasm), no gene assigned.
- Formaldehyde [periplasm] <=> Formaldehyde [cytosol]. Formaldehyde transport via diffusion (periplasm), spontaneous (no gene).
- D-Fructuronate [periplasm] + H+ [periplasm] <=> D-Fructuronate [cytosol] + H+ [cytosol]. D-fructuronate transport via proton symport, reversible (periplasm), no gene assigned.
- ATP [cytosol] + H2O [cytosol] + Sn-Glycero-3-phosphocholine [periplasm] => ADP [cytosol] + Sn-Glycero-3-phosphocholine [cytosol] + H+ [cytosol] + Phosphate [cytosol]. Sn-glycerol-3-phosphocholine transport via ABC system (periplasm), encoded by NP_010376.3.
- ATP [cytosol] + H2O [cytosol] + Glycerophosphoglycerol [periplasm] => ADP [cytosol] + Glycerophosphoglycerol [cytosol] + H+ [cytosol] + Phosphate [cytosol]. Sn-glycerol-3-phosphoglycerol transport via ABC system (periplasm), encoded by NP_010376.3.
- ATP [cytosol] + H2O [cytosol] + D-Glucose [periplasm] => ADP [cytosol] + D-Glucose [cytosol] + H+ [cytosol] + Phosphate [cytosol]. D-glucose transport via ABC system (periplasm) (EC 3.6.3.17), encoded by NP_010376.3.
- ATP [cytosol] + H2O [cytosol] + Glycerol 3-phosphate [periplasm] => ADP [cytosol] + Glycerol 3-phosphate [cytosol] + H+ [cytosol] + Phosphate [cytosol]. Sn-Glycerol 3-phosphate transport via ABC system (periplasm) (EC 3.6.3.20), encoded by NP_010376.3.
- Glycerol [cytosol] <=> Glycerol [periplasm]. Glycerol transport via channel (periplasm), encoded by NP_116601.1 (can also be spontaneous).
- ATP [cytosol] + Reduced glutathione [cytosol] + H2O [cytosol] => ADP [cytosol] + H+ [cytosol] + Phosphate [cytosol] + Reduced glutathione [periplasm]. Glutathione export via ABC system (cytoplasm to periplasm), encoded by NP_116625.1.
- H2O [periplasm] <=> H2O [cytosol]. H2O transport via diffusion (periplasm), spontaneous (no gene).
- ATP [cytosol] + H2O [cytosol] + L-Lysine [periplasm] => ADP [cytosol] + H+ [cytosol] + L-Lysine [cytosol] + Phosphate [cytosol]. L-lysine transport via ABC system (periplasm) (EC 3.6.3.21), encoded by NP_014384.3.
- ATP [cytosol] + H2O [cytosol] + Maltohexaose [periplasm] => ADP [cytosol] + H+ [cytosol] + Maltohexaose [cytosol] + Phosphate [cytosol]. Maltohexaose transport via ABC system (periplasm), encoded by NP_010376.3.
- ATP [cytosol] + H2O [cytosol] + Methanesulfonate [periplasm] => ADP [cytosol] + H+ [cytosol] + Methanesulfonate [cytosol] + Phosphate [cytosol]. Methanesulfonate transport via ABC system (periplasm), encoded by NP_015098.1.
- ATP [cytosol] + H2O [cytosol] + 1,2-didodecanoyl-sn-glycerol 3-phosphate [cytosol] => ADP [cytosol] + H+ [cytosol] + Phosphate [cytosol] + 1,2-didodecanoyl-sn-glycerol 3-phosphate [periplasm]. Phosphatidate transport via ABC system (n-C12:0, periplasm), encoded by NP_015053.2.
- ATP [cytosol] + H2O [cytosol] + 1,2-ditetradecanoyl-sn-glycerol 3-phosphate [cytosol] => ADP [cytosol] + H+ [cytosol] + Phosphate [cytosol] + 1,2-ditetradecanoyl-sn-glycerol 3-phosphate [periplasm]. Phosphatidate transport via ABC system (n-C14:0, periplasm), encoded by NP_015053.2.
- ATP [cytosol] + H2O [cytosol] + 1,2-ditetradec-7-enoyl-sn-glycerol 3-phosphate [cytosol] => ADP [cytosol] + H+ [cytosol] + Phosphate [cytosol] + 1,2-ditetradec-7-enoyl-sn-glycerol 3-phosphate [periplasm]. Phosphatidate transport via ABC system (n-C14:1, periplasm), encoded by NP_015053.2.
- ATP [cytosol] + H2O [cytosol] + 1,2-dihexadecanoyl-sn-glycerol 3-phosphate [cytosol] => ADP [cytosol] + H+ [cytosol] + Phosphate [cytosol] + 1,2-dihexadecanoyl-sn-glycerol 3-phosphate [periplasm]. Phosphatidate transport via ABC system (n-C16:0, periplasm), encoded by NP_015053.2.
- ATP [cytosol] + H2O [cytosol] + 1,2-dihexadec-9-enoyl-sn-glycerol 3-phosphate [cytosol] => ADP [cytosol] + H+ [cytosol] + Phosphate [cytosol] + 1,2-dihexadec-9-enoyl-sn-glycerol 3-phosphate [periplasm]. Phosphatidate transport via ABC system (n-C16:1, periplasm), encoded by NP_015053.2.
- ATP [cytosol] + H2O [cytosol] + 1,2-dioctadecanoyl-sn-glycerol 3-phosphate [cytosol] => ADP [cytosol] + H+ [cytosol] + Phosphate [cytosol] + 1,2-dioctadecanoyl-sn-glycerol 3-phosphate [periplasm]. Phosphatidate transport via ABC system (n-C18:0, periplasm), encoded by NP_015053.2.
- ATP [cytosol] + H2O [cytosol] + 1,2-dioctadec-11-enoyl-sn-glycerol 3-phosphate [cytosol] => ADP [cytosol] + H+ [cytosol] + Phosphate [cytosol] + 1,2-dioctadec-11-enoyl-sn-glycerol 3-phosphate [periplasm]. Phosphatidate transport via ABC system (n-C18:1, periplasm), encoded by NP_015053.2.
- ATP [cytosol] + H2O [cytosol] + Phosphatidylethanolamine (didodecanoyl, n-C12:0) [cytosol] => ADP [cytosol] + H+ [cytosol] + Phosphate [cytosol] + Phosphatidylethanolamine (didodecanoyl, n-C12:0) [periplasm]. Phosphatidylethanolamine transport via ABC system (n-C12:0, periplasm), encoded by NP_015053.2.
- ATP [cytosol] + H2O [cytosol] + Phosphatidylethanolamine (ditetradecanoyl, n-C14:0) [cytosol] => ADP [cytosol] + H+ [cytosol] + Phosphate [cytosol] + Phosphatidylethanolamine (ditetradecanoyl, n-C14:0) [periplasm]. Phosphatidylethanolamine transport via ABC system (n-C14:0, periplasm), encoded by NP_015053.2.
- ATP [cytosol] + H2O [cytosol] + Phosphatidylethanolamine (dihexadecanoyl, n-C16:0) [cytosol] => ADP [cytosol] + H+ [cytosol] + Phosphate [cytosol] + Phosphatidylethanolamine (dihexadecanoyl, n-C16:0) [periplasm]. Phosphatidylethanolamine transport via ABC system (n-C16:0, periplasm), encoded by NP_015053.2.
- ATP [cytosol] + H2O [cytosol] + Phosphatidylethanolamine (dihexadec-9enoyl, n-C16:1) [cytosol] => ADP [cytosol] + H+ [cytosol] + Phosphate [cytosol] + Phosphatidylethanolamine (dihexadec-9enoyl, n-C16:1) [periplasm]. Phosphatidylethanolamine transport via ABC system (n-C16:1, periplasm), encoded by NP_015053.2.
- ATP [cytosol] + H2O [cytosol] + Phosphatidylethanolamine (dioctadecanoyl, n-C18:0) [cytosol] => ADP [cytosol] + H+ [cytosol] + Phosphate [cytosol] + Phosphatidylethanolamine (dioctadecanoyl, n-C18:0) [periplasm]. Phosphatidylethanolamine transport via ABC system (n-C18:0, periplasm), encoded by NP_015053.2.
- ATP [cytosol] + H2O [cytosol] + Phosphatidylethanolamine (dioctadec-11-enoyl, n-C18:1) [cytosol] => ADP [cytosol] + H+ [cytosol] + Phosphate [cytosol] + Phosphatidylethanolamine (dioctadec-11-enoyl, n-C18:1) [periplasm]. Phosphatidylethanolamine transport via ABC system (n-C18:1, periplasm), encoded by NP_015053.2.
- ATP [cytosol] + H2O [cytosol] + Phosphatidylglycerol (didodecanoyl, n-C12:0) [cytosol] => ADP [cytosol] + H+ [cytosol] + Phosphate [cytosol] + Phosphatidylglycerol (didodecanoyl, n-C12:0) [periplasm]. Phosphatidylglycerol transport via ABC system (n-C12:0, periplasm), encoded by NP_015053.2.
- ATP [cytosol] + H2O [cytosol] + Phosphatidylglycerol (ditetradecanoyl, n-C14:0) [cytosol] => ADP [cytosol] + H+ [cytosol] + Phosphate [cytosol] + Phosphatidylglycerol (ditetradecanoyl, n-C14:0) [periplasm]. Phosphatidylglycerol transport via ABC system (n-C14:0, periplasm), encoded by NP_015053.2.
- ATP [cytosol] + H2O [cytosol] + Phosphatidylglycerol (ditetradec-7-enoyl, n-C14:1) [cytosol] => ADP [cytosol] + H+ [cytosol] + Phosphate [cytosol] + Phosphatidylglycerol (ditetradec-7-enoyl, n-C14:1) [periplasm]. Phosphatidylglycerol transport via ABC system (n-C14:1, periplasm), encoded by NP_015053.2.
- ATP [cytosol] + H2O [cytosol] + Phosphatidylglycerol (dihexadecanoyl, n-C16:0) [cytosol] => ADP [cytosol] + H+ [cytosol] + Phosphate [cytosol] + Phosphatidylglycerol (dihexadecanoyl, n-C16:0) [periplasm]. Phosphatidylglycerol transport via ABC system (n-C16:0, periplasm), encoded by NP_015053.2.
- ATP [cytosol] + H2O [cytosol] + Phosphatidylglycerol (dihexadec-9-enoyl, n-C16:1) [cytosol] => ADP [cytosol] + H+ [cytosol] + Phosphate [cytosol] + Phosphatidylglycerol (dihexadec-9-enoyl, n-C16:1) [periplasm]. Phosphatidylglycerol transport via ABC system (n-C16:1, periplasm), encoded by NP_015053.2.
- ATP [cytosol] + H2O [cytosol] + Phosphatidylglycerol (dioctadecanoyl, n-C18:0) [cytosol] => ADP [cytosol] + H+ [cytosol] + Phosphate [cytosol] + Phosphatidylglycerol (dioctadecanoyl, n-C18:0) [periplasm]. Phosphatidylglycerol transport via ABC system (n-C18:0, periplasm), encoded by NP_015053.2.
- ATP [cytosol] + H2O [cytosol] + Phosphatidylglycerol (dioctadec-11-enoyl, n-C18:1) [cytosol] => ADP [cytosol] + H+ [cytosol] + Phosphate [cytosol] + Phosphatidylglycerol (dioctadec-11-enoyl, n-C18:1) [periplasm]. Phosphatidylglycerol transport via ABC system (n-C18:1, periplasm), encoded by NP_015053.2.
- 3 Sodium [periplasm] + Phosphate [periplasm] => 3 Sodium [cytosol] + Phosphate [cytosol]. Phosphate transport in via three Na+ symporter (periplasm), no gene assigned.
- ATP [cytosol] + H2O [cytosol] + D-Ribose [periplasm] => ADP [cytosol] + H+ [cytosol] + Phosphate [cytosol] + D-Ribose [cytosol]. D-ribose transport via ABC system (periplasm) (EC 3.6.3.17), encoded by NP_010376.3 or NP_116625.1.
- Urea [periplasm] <=> Urea [cytosol]. Urea transport via facilitate diffusion (periplasm), encoded by NP_116601.1.

Genes: NP_012100.1, NP_009854.2, NP_116625.1, NP_010376.3, NP_116601.1, NP_014384.3, NP_015098.1, NP_015053.2

Subsystem: Transport, Inner Membrane